Redox Metabolism in an organism or community that the file does not name
Subsystem of SRR9205757.asm1 (Gibbons-Lab/2021_microbiome_course_data), a genome-scale metabolic model of an organism or community that the file does not name. It holds 7 reactions and 9 genes.
The model file names no subsystems; reactions are grouped by the subsystem or pathway that their identifiers have in BiGG, VMH, KEGG or MetaCyc, so a group may be only a fragment of its pathway.

reaction | equation | compartment | EC | gene rule | PMID
ALDD1: Aldehyde dehydrogenase  formaldehyde  NAD | Formaldehyde + H2O + NAD+ → Formate + 2 H+ + NADH | cytosol | 1.2.1.46 | k141_119_21 or k141_288_237 or (k141_119_20 and k141_119_21) | -
CYTBD2 | 2 H+ [cytosol] + Menaquinol 8 [cytosol] + 0.5 O2 [cytosol] → H2O [cytosol] + 2 H+ [extracellular space] + Menaquinone 8 [cytosol] | several | - | k141_344_336 | -
MYCTR | 2 Mycothiol (reduced) + NADP+ ⇌ H+ + Mycothiol (oxidized - dimer) + NADPH | cytosol | - | k141_71_57 | -
MYCTR2 | Oxidized glutathione + 2 Mycothiol (reduced) → 2 Reduced glutathione + Mycothiol (oxidized - dimer) | cytosol | - | k141_71_57 | -
NMO: Nitronate Monooxygenase | Ethanolamine + Reduced FMN + O2 → Acetaldehyde + FMN C17H19N4O9P + Nitrite + 6 H+ | cytosol | - | k141_300_35 or k141_33_19 | -
CMCBTFL | Carboxymycobactin T (R=8 carbon, final carbon is carboxyl group) [cytosol] + Iron (Fe3+) [extracellular space] → Iron(III) chelated carboxymycobactin T (R=8 carbon, final carbon is carboxyl group) [cytosol] | several | - | k141_287_60 and k141_287_61 | -
CMCBTFU | Iron(III) chelated carboxymycobactin T (R=8 carbon, final carbon is carboxyl group) → Carboxymycobactin T (R=8 carbon, final carbon is carboxyl group) + Iron (Fe3+) + H+ | cytosol | - | k141_287_60 and k141_287_61 | -